PHAs Metabolism in Pseudomonas putida KT2440
Subsystem of m9-EX_ser__L_e:14.88Context_Model (extrevaro/e-merlin), a genome-scale metabolic model of Pseudomonas putida KT2440. It holds 104 reactions and 9 genes.
The model file names no subsystems; reactions are grouped by the subsystem or pathway that their identifiers have in BiGG, VMH, KEGG or MetaCyc, so a group may be only a fragment of its pathway.

1. 3 Hydroxyacyl ACPCoA Transacylase (3HAACOAT100)
   (R)-3-Hydroxydecanoyl-[acyl-carrier protein] + CoA <=> (R)-Hydroxydecanoyl-CoA + Acyl carrier protein  (cytosol)
   Genes: PP_1408

2. 3 Hydroxyacyl ACPCoA Transacylase (3HAACOAT120)
   (R)-3-Hydroxydodecanoyl-[acyl-carrier protein] + CoA <=> (R)-3-Hydroxydodecanoyl-CoA + Acyl carrier protein  (cytosol)
   Genes: PP_1408

3. 3 Hydroxyacyl ACPCoA Transacylase (3HAACOAT121)
   (R)-3-hydroxy-cis-dodec-5-enoyl-[acyl-carrier protein] + CoA <=> (R)-Hydroxydodecanoyl-5-en-CoA + Acyl carrier protein  (cytosol)
   Genes: PP_1408

4. 3 Hydroxyacyl ACPCoA Transacylase (3HAACOAT140)
   (R)-3-Hydroxytetradecanoyl-[acyl-carrier protein] + CoA <=> Acyl carrier protein + (R)-3-hydroxytetradecanoyl-coa  (cytosol)
   Genes: PP_1408

5. 3 Hydroxyacyl ACPCoA Transacylase (3HAACOAT141)
   (R)-3-hydroxy-cis-myristol-7-eoyl-[acyl-carrier protein] + CoA <=> (R)-3-hydroxy-cis-myristol-7-eoyl-CoA + Acyl carrier protein  (cytosol)
   Genes: PP_1408

6. 3 Hydroxyacyl ACPCoA Transacylase (3HAACOAT60)
   (R)-3-Hydroxyhexanoyl-[acyl-carrier protein] + CoA <=> (R)-Hydroxyhexanoyl-CoA + Acyl carrier protein  (cytosol)
   Genes: PP_1408

7. 3 Hydroxyacyl ACPCoA Transacylase (3HAACOAT80)
   (R)-3-Hydroxyoctanoyl-[acyl-carrier protein] + CoA <=> Acyl carrier protein + (R)-Hydroxyoctanoyl-CoA  (cytosol)
   Genes: PP_1408

8. Poly  3 hydroxyalkanoate  polymerase (PHAP2C80)
   Pre existent Polyhydroxyalkanoate granule + (R)-Hydroxyoctanoyl-CoA => C80 Medium chain length aliphatic Polyhydroxyalkanoate + CoA  (cytosol)
   Genes: PP_5003 or PP_5005

9. Poly 3 hydroxyalkanoate depolymerase  C80 (PHADPC80)
   C80 Medium chain length aliphatic Polyhydroxyalkanoate + H2O => Pre existent Polyhydroxyalkanoate granule + 3 hydroxyoctanoic acid + H+  (cytosol)
   Genes: PP_5004

10. Poly  3 hydroxyalkanoate  polymerase (PHAP2C100)
   Pre existent Polyhydroxyalkanoate granule + (R)-Hydroxydecanoyl-CoA => C100 Medium chain length aliphatic Polyhydroxyalkanote + CoA  (cytosol)
   Genes: PP_5003 or PP_5005

11. Poly 3 hydroxyalkanoate depolymerase  C100 (PHADPC100)
   C100 Medium chain length aliphatic Polyhydroxyalkanote + H2O => Pre existent Polyhydroxyalkanoate granule + 3 hydroxydecanoic acid + H+  (cytosol)
   Genes: PP_5004

12. Poly  3 hydroxyalkanoate  polymerase (PHAP2C101)
   Pre existent Polyhydroxyalkanoate granule + 3 Hydroxy 4Z decenoyl CoA => C101 Medium chain length aliphatic Polyhydroxyalkanote + CoA  (cytosol)
   Genes: PP_5003 or PP_5005

13. Poly 3 hydroxyalkanoate depolymerase  C101 (PHADPC101)
   C101 Medium chain length aliphatic Polyhydroxyalkanote + H2O => Pre existent Polyhydroxyalkanoate granule + 3 Hydroxy 4Z decenic acid + H+  (cytosol)
   Genes: PP_5004

14. Poly  3 hydroxyalkanoate  polymerase (PHAP2C120)
   Pre existent Polyhydroxyalkanoate granule + (R)-3-Hydroxydodecanoyl-CoA => C120 Medium chain length Polyhydroxyalkanoate + CoA  (cytosol)
   Genes: PP_5003

15. Poly 3 hydroxyalkanoate depolymerase  C120 (PHADPC120)
   C120 Medium chain length Polyhydroxyalkanoate + H2O => Pre existent Polyhydroxyalkanoate granule + 3 Hydroxydodecanoic acid + H+  (cytosol)
   Genes: PP_5004

16. Poly  3 hydroxyalkanoate  polymerase (PHAP2C121)
   Pre existent Polyhydroxyalkanoate granule + (R)-Hydroxydodecanoyl-5-en-CoA => C121 Medium chain length Polylydroxyalkanoate + CoA  (cytosol)
   Genes: PP_5003

17. Poly 3 hydroxyalkanoate depolymerase  C121 (PHADPC121)
   C121 Medium chain length Polylydroxyalkanoate + H2O => Pre existent Polyhydroxyalkanoate granule + 3 Hydroxydodecanoic 5 en acid + H+  (cytosol)
   Genes: PP_5004

18. Poly  3 hydroxyalkanoate  polymerase (PHAP2C121d6)
   Pre existent Polyhydroxyalkanoate granule + 3 hydroxy 6Z dodedecenyl CoA => C121d5 Medium chain length Polyhydroxyalkanoate + CoA  (cytosol)
   Genes: PP_5003

19. Poly 3 hydroxyalkanoate depolymerase  C121d6 (PHADPC121d6)
   C121d5 Medium chain length Polyhydroxyalkanoate + H2O => Pre existent Polyhydroxyalkanoate granule + 3 Hydroxydodecanoic 6 en acid + H+  (cytosol)
   Genes: PP_5004

20. Poly  3 hydroxyalkanoate  polymerase (PHAP2C140)
   Pre existent Polyhydroxyalkanoate granule + (R)-3-hydroxytetradecanoyl-coa => C140 Medium chain length Polylydroxyalkanoate + CoA  (cytosol)
   Genes: PP_5003

21. Poly 3 hydroxyalkanoate depolymerase  C140 (PHADPC140)
   C140 Medium chain length Polylydroxyalkanoate + H2O => 3 Hydroxytetradecanoic acid + Pre existent Polyhydroxyalkanoate granule + H+  (cytosol)
   Genes: PP_5004

22. Poly  3 hydroxyalkanoate  polymerase (PHAP2C141)
   Pre existent Polyhydroxyalkanoate granule + (R)-3-hydroxy-cis-myristol-7-eoyl-CoA => C141 Medium chain length Polyhydroxyalkanoate + CoA  (cytosol)
   Genes: PP_5003

23. Poly 3 hydroxyalkanoate depolymerase  C141 (PHADPC141)
   C141 Medium chain length Polyhydroxyalkanoate + H2O => Pre existent Polyhydroxyalkanoate granule + 3 hydroxy cis myristol 7 en + H+  (cytosol)
   Genes: PP_5004

24. Poly  3 hydroxyalkanoate  polymerase (PHAP2C141d5)
   3 hydroxy 5Z tetradecenyl CoA + Pre existent Polyhydroxyalkanoate granule => C141 Medium chain length Polyhydroxyalkanoate cis 5 + CoA  (cytosol)
   Genes: PP_5003

25. Poly 3 hydroxyalkanoate depolymerase  C141 (PHADPC141d5)
   C141 Medium chain length Polyhydroxyalkanoate cis 5 + H2O => 3 hydroxy 5Z tetradecenic acid + Pre existent Polyhydroxyalkanoate granule + H+  (cytosol)
   Genes: PP_5004

26. Poly  3 hydroxyalkanoate  polymerase (PHAP2C142)
   3 hydroxy 5Z 8Z tetradecedienyl CoA + Pre existent Polyhydroxyalkanoate granule => C142 Medium chain length Polyhydroxyalkanoate + CoA  (cytosol)
   Genes: PP_5003

27. Poly 3 hydroxyalkanoate depolymerase  C142 (PHADPC142)
   C142 Medium chain length Polyhydroxyalkanoate + H2O => 3 hydroxy 5Z 8Z tetradecedienic acid + Pre existent Polyhydroxyalkanoate granule + H+  (cytosol)
   Genes: PP_5004

28. Poly  3 hydroxyalkanoate  polymerase (PHAP2C60)
   Pre existent Polyhydroxyalkanoate granule + (R)-Hydroxyhexanoyl-CoA => C60 Medium chain length aliphatic Polyhydroxyalkanoate + CoA  (cytosol)
   Genes: PP_5003 or PP_5005

29. Poly 3 hydroxyalkanoate depolymerase  C60 (PHADPC60)
   C60 Medium chain length aliphatic Polyhydroxyalkanoate + H2O => Pre existent Polyhydroxyalkanoate granule + 3 hydroxyhexanoic acid + H+  (cytosol)
   Genes: PP_5004

30. Poly  3 hydroxyalkanoate  polymerase  R 3 Hydroxybutanoyl CoA (PHAPC40)
   (R)-3-Hydroxybutyryl-CoA + Pre existent Polyhydroxyalkanoate granule => C40 Medium chain length aliphatic Polyhydroxyalcanoate + CoA  (cytosol)
   Genes: PP_5003 or PP_5005

31. Poly 3 hydroxyalkanoate depolymerase  C40 (PHADPC40)
   C40 Medium chain length aliphatic Polyhydroxyalcanoate + H2O => Pre existent Polyhydroxyalkanoate granule + (R)-3-Hydroxybutanoate + H+  (cytosol)
   Genes: PP_5004

32. Poly  3 hydroxyalkanoate  polymerase  R 3 Hydroxypentanoyl CoA (PHAPC50)
   3 Hydroxpypentoyl CoA + Pre existent Polyhydroxyalkanoate granule => C50 Medium chain length aliphatic Polyhydroxyalkanoate + CoA  (cytosol)
   Genes: PP_5003 or PP_5005

33. Poly 3 hydroxyalkanoate depolymerase  C50 (PHADPC50)
   C50 Medium chain length aliphatic Polyhydroxyalkanoate + H2O => Pre existent Polyhydroxyalkanoate granule + 3 Hydroxypentanoic acid + H+  (cytosol)
   Genes: PP_5004

34. Poly  3 hydroxyalkanoate  polymerase  R 3 Hydroxyheptanoyl CoA (PHAPC70)
   Pre existent Polyhydroxyalkanoate granule + 3 Hydroxyheptanoyl CoA => C70 Medium chain length aliphatic Polyhydroxyalkanoate + CoA  (cytosol)
   Genes: PP_5003 or PP_5005

35. Poly 3 hydroxyalkanoate depolymerase  C70 (PHADPC70)
   C70 Medium chain length aliphatic Polyhydroxyalkanoate + H2O => Pre existent Polyhydroxyalkanoate granule + 3 hydroxyheptanoic acid + H+  (cytosol)
   Genes: PP_5004

36. Poly  3 hydroxyalkanoate  polymerase  R 3 Hydroxynonanoyl CoA (PHAPC90)
   Pre existent Polyhydroxyalkanoate granule + 3 Hydroxynonanoyl CoA => C90 Medium chain length aliphatic Polyhydroxyalkanoate + CoA  (cytosol)
   Genes: PP_5003 or PP_5005

37. Poly 3 hydroxyalkanoate depolymerase  C90 (PHADPC90)
   C90 Medium chain length aliphatic Polyhydroxyalkanoate + H2O => Pre existent Polyhydroxyalkanoate granule + 3 hydroxynonanoic acid + H+  (cytosol)
   Genes: PP_5004

38. Poly  3 hydroxyalkanoate  polymerase  R 3 Hydroxyphenyldecanoyl CoA (PHAPCP100)
   Pre existent Polyhydroxyalkanoate granule + 3 Hydroxyphenyldecanoyl CoA => C100 Medium chain length phenyl Polyhydroxyalkanoate + CoA  (cytosol)
   Genes: PP_5003

39. Poly 3 hydroxyalkanoate depolymerase  Phenyl C100 (PHADPCP100)
   C100 Medium chain length phenyl Polyhydroxyalkanoate + H2O => Pre existent Polyhydroxyalkanoate granule + 3 Hydroxy 10 phenyldecanoic acid + H+  (cytosol)
   Genes: PP_5004

40. Poly  3 hydroxyalkanoate  polymerase  R 3 Hydroxyphenylbutyryl CoA (PHAPCP40)
   Pre existent Polyhydroxyalkanoate granule + 3 Hydroxyphenylbutanoyl CoA => C40 Medium chain length phenyl Polyhydroxyalkanoate + CoA  (cytosol)
   Genes: PP_5003

41. Poly 3 hydroxyalkanoate depolymerase  Phenyl C40 (PHADPCP40)
   C40 Medium chain length phenyl Polyhydroxyalkanoate + H2O => Pre existent Polyhydroxyalkanoate granule + 3 Hydroxyphenylbutanoic acid + H+  (cytosol)
   Genes: PP_5004

42. Poly  3 hydroxyalkanoate  polymerase  R 3 Hydroxyphenylpentanoyl CoA (PHAPCP50)
   Pre existent Polyhydroxyalkanoate granule + 3 Hydroxyphenylpentanoyl CoA => C50 Medium chaing length phenyl Polyhydroxyalkanoate + CoA  (cytosol)
   Genes: PP_5003 or PP_5005

43. Poly 3 hydroxyalkanoate depolymerase  Phenyl C50 (PHADPCP50)
   C50 Medium chaing length phenyl Polyhydroxyalkanoate + H2O => Pre existent Polyhydroxyalkanoate granule + 3 Hydroxy 5 phenylpentanoic acic + H+  (cytosol)
   Genes: PP_5004

44. Poly  3 hydroxyalkanoate  polymerase  R 3 Hydroxyphenylhexanoyl CoA (PHAPCP60)
   Pre existent Polyhydroxyalkanoate granule + 3 Hydroxyphenylhexanoyl CoA => C60 Medium chaing length phenyl Polyhydroxyalkanoate + CoA  (cytosol)
   Genes: PP_5003

45. Poly 3 hydroxyalkanoate depolymerase  Phenyl C60 (PHADPCP60)
   C60 Medium chaing length phenyl Polyhydroxyalkanoate + H2O => Pre existent Polyhydroxyalkanoate granule + 3 Hydroxy 6 phenylhexanoic acid + H+  (cytosol)
   Genes: PP_5004

46. Poly  3 hydroxyalkanoate  polymerase  R 3 Hydroxyphenylheptanoyl CoA (PHAPCP70)
   Pre existent Polyhydroxyalkanoate granule + 3 Hydroxyphenylheptanoyl CoA => C70 Medium chain length phenyl Polyhydroxyalkanoate + CoA  (cytosol)
   Genes: PP_5003

47. Poly 3 hydroxyalkanoate depolymerase  Phenyl C70 (PHADPCP70)
   C70 Medium chain length phenyl Polyhydroxyalkanoate + H2O => Pre existent Polyhydroxyalkanoate granule + 3 Hydroxy 7 phenylheptanoic acid + H+  (cytosol)
   Genes: PP_5004

48. Poly  3 hydroxyalkanoate  polymerase  R 3 Hydroxyphenyloctanoyl CoA (PHAPCP80)
   Pre existent Polyhydroxyalkanoate granule + 3 Hydroxyphenyloctanoyl CoA => C80 Medium chain length phenyl Polyhydroxyalkanoate + CoA  (cytosol)
   Genes: PP_5003

49. Poly 3 hydroxyalkanoate depolymerase  Phenyl C80 (PHADPCP80)
   C80 Medium chain length phenyl Polyhydroxyalkanoate + H2O => Pre existent Polyhydroxyalkanoate granule + 3 Hydroxy 8 phenyloctanoic acid + H+  (cytosol)
   Genes: PP_5004

50. Poly  3 hydroxyalkanoate  polymerase  R 3 Hydroxyphenylnonanoyl CoA (PHAPCP90)
   Pre existent Polyhydroxyalkanoate granule + 3 Hydroxyphenylnonanoyl CoA => C90 Medium chain length phenyl Polyhydroxyalkanoate + CoA  (cytosol)
   Genes: PP_5003

51. Poly 3 hydroxyalkanoate depolymerase  Phenyl C90 (PHADPCP90)
   C90 Medium chain length phenyl Polyhydroxyalkanoate + H2O => Pre existent Polyhydroxyalkanoate granule + 3 Hydroxy 9 phenylnonanoic acid + H+  (cytosol)
   Genes: PP_5004

52. Poly  3 hydroxyalkanoate  polymerase  R 3 Hydroxyacetylthiobutanoyl CoA (PHAPCT40)
   Pre existent Polyhydroxyalkanoate granule + 3 Hydroxy 4 acetylthiobutanyl CoA => C40 Medium chain length acetylthio Polyhydroxyalkanoate + CoA  (cytosol)
   Genes: PP_5003 or PP_5005

53. Poly 3 hydroxyalkanoate depolymerase  Acetylthio C40 (PHADPCT40)
   C40 Medium chain length acetylthio Polyhydroxyalkanoate + H2O => Pre existent Polyhydroxyalkanoate granule + 3 Hydroxy 4 acetylthiobutanoic acid + H+  (cytosol)
   Genes: PP_5004

54. Poly  3 hydroxyalkanoate  polymerase  R 3 Hydroxyacetylthiohexanoyl CoA (PHAPCT60)
   Pre existent Polyhydroxyalkanoate granule + 3 Hydroxy 6 acetylthiohexanoyl CoA => C60 Medium chain length acetylthio Polyhydroxyalkanoate + CoA  (cytosol)
   Genes: PP_5003 or PP_5005

55. Poly 3 hydroxyalkanoate depolymerase  Acetylthio C60 (PHADPCT60)
   C60 Medium chain length acetylthio Polyhydroxyalkanoate + H2O => Pre existent Polyhydroxyalkanoate granule + 3 Hydroxy 6acetylthiohexanoic acid + H+  (cytosol)
   Genes: PP_5004

56. R 3 Hydroxyacid Acyl CoA Synthetase  Acetylthio C60 (ACSPHACT60)
   3 Hydroxy 6acetylthiohexanoic acid + ATP C10H12N5O13P3 + CoA => 3 Hydroxy 6 acetylthiohexanoyl CoA + AMP C10H12N5O7P + Diphosphate  (cytosol)
   Genes: PP_4549 or PP_4550

57. 3 hydroxyacyl Coa dehydratase   3R  3 hydroxy 6 acetylthiohexanoyl CoA (RECOAH19)
   3 Hydroxy 6 acetylthiohexanoyl CoA <=> 6 acetylthiohex 2 enoyl CoA + H2O  (cytosol)
   Genes: PP_4552 or PP_4817

58. R 3 Hydroxyacid Acyl CoA Synthetase  Acetylthio C40 (ACSPHACT40)
   3 Hydroxy 4 acetylthiobutanoic acid + ATP C10H12N5O13P3 + CoA => 3 Hydroxy 4 acetylthiobutanyl CoA + AMP C10H12N5O7P + Diphosphate  (cytosol)
   Genes: PP_4549 or PP_4550

59. 3 hydroxyacyl Coa dehydratase   3R  3 hydroxy 4 acetylthiobutanoyl CoA (RECOAH20)
   3 Hydroxy 4 acetylthiobutanyl CoA <=> 4 acetylthiobut 2 enoyl CoA + H2O  (cytosol)
   Genes: PP_4817

60. R 3 Hydroxyacid Acyl CoA Synthetase  Phenyl C90 (ACSPHACP90)
   3 Hydroxy 9 phenylnonanoic acid + ATP C10H12N5O13P3 + CoA => 3 Hydroxyphenylnonanoyl CoA + AMP C10H12N5O7P + Diphosphate  (cytosol)
   Genes: PP_4549 or PP_4550

61. 3 hydroxyacyl Coa dehydratase   3R  3 hydroxyphenylnonanoyl CoA (RECOAH12)
   3 Hydroxyphenylnonanoyl CoA <=> H2O + Phenyl nona 2 enoyl CoA  (cytosol)
   Genes: PP_4552 or PP_4817

62. R 3 Hydroxyacid Acyl CoA Synthetase  Phenyl C80 (ACSPHACP80)
   3 Hydroxy 8 phenyloctanoic acid + ATP C10H12N5O13P3 + CoA => 3 Hydroxyphenyloctanoyl CoA + AMP C10H12N5O7P + Diphosphate  (cytosol)
   Genes: PP_4549 or PP_4550

63. 3 hydroxyacyl Coa dehydratase   3R  3 hydroxyphenyloctanoyl CoA (RECOAH13)
   3 Hydroxyphenyloctanoyl CoA <=> H2O + Phenyl octa 2 enoyl CoA  (cytosol)
   Genes: PP_4552 or PP_4817

64. R 3 Hydroxyacid Acyl CoA Synthetase  Phenyl C70 (ACSPHACP70)
   3 Hydroxy 7 phenylheptanoic acid + ATP C10H12N5O13P3 + CoA => 3 Hydroxyphenylheptanoyl CoA + AMP C10H12N5O7P + Diphosphate  (cytosol)
   Genes: PP_4549 or PP_4550

65. 3 hydroxyacyl Coa dehydratase   3R  3 hydroxyphenylheptanoyl CoA (RECOAH14)
   3 Hydroxyphenylheptanoyl CoA <=> H2O + Phenyl hepta 2 enoyl CoA  (cytosol)
   Genes: PP_4552 or PP_4817

66. R 3 Hydroxyacid Acyl CoA Synthetase  Phenyl C60 (ACSPHACP60)
   3 Hydroxy 6 phenylhexanoic acid + ATP C10H12N5O13P3 + CoA => 3 Hydroxyphenylhexanoyl CoA + AMP C10H12N5O7P + Diphosphate  (cytosol)
   Genes: PP_4549 or PP_4550

67. 3 hydroxyacyl Coa dehydratase   3R  3 hydroxyphenylhexanoyl CoA (RECOAH15)
   3 Hydroxyphenylhexanoyl CoA <=> H2O + Phenyl hexa 2 enoyl CoA  (cytosol)
   Genes: PP_4552 or PP_4817

68. R 3 Hydroxyacid Acyl CoA Synthetase  Phenyl C50 (ACSPHACP50)
   3 Hydroxy 5 phenylpentanoic acic + ATP C10H12N5O13P3 + CoA => 3 Hydroxyphenylpentanoyl CoA + AMP C10H12N5O7P + Diphosphate  (cytosol)
   Genes: PP_4549 or PP_4550

69. 3 hydroxyacyl Coa dehydratase   3R  3 hydroxyphenylpentanoyl CoA (RECOAH16)
   3 Hydroxyphenylpentanoyl CoA <=> H2O + Phenyl pent 2 enoyl CoA  (cytosol)
   Genes: PP_4552 or PP_4817

70. R 3 Hydroxyacid Acyl CoA Synthetase  Phenyl C40 (ACSPHACP40)
   3 Hydroxyphenylbutanoic acid + ATP C10H12N5O13P3 + CoA => 3 Hydroxyphenylbutanoyl CoA + AMP C10H12N5O7P + Diphosphate  (cytosol)
   Genes: PP_4549 or PP_4550

71. 3 hydroxyacyl Coa dehydratase   3R  3 hydroxyphenylbutanoyl CoA (RECOAH17)
   3 Hydroxyphenylbutanoyl CoA <=> H2O + 4 Phenyl but 2 enoyl CoA  (cytosol)
   Genes: PP_4817

72. R 3 Hydroxyacid Acyl CoA Synthetase  Phenyl C100 (ACSPHACP100)
   3 Hydroxy 10 phenyldecanoic acid + ATP C10H12N5O13P3 + CoA => 3 Hydroxyphenyldecanoyl CoA + AMP C10H12N5O7P + Diphosphate  (cytosol)
   Genes: PP_4549 or PP_4550

73. 3 hydroxyacyl Coa dehydratase   3R  3 hydroxyphenyldecanoyl CoA (RECOAH11)
   3 Hydroxyphenyldecanoyl CoA <=> H2O + Phenyl deca 2 enoyl CoA  (cytosol)
   Genes: PP_4817

74. R 3 Hydroxyacid Acyl CoA Synthetase  C90 (ACSPHAC90)
   3 hydroxynonanoic acid + ATP C10H12N5O13P3 + CoA => 3 Hydroxynonanoyl CoA + AMP C10H12N5O7P + Diphosphate  (cytosol)
   Genes: PP_0763 or PP_4549 or PP_4550

75. 3 hydroxyacyl Coa dehydratase   3R  3 hydroxynonanoyl CoA (RECOAH10)
   3 Hydroxynonanoyl CoA <=> H2O + Nona 2 enoyl CoA  (cytosol)
   Genes: PP_4552 or PP_4817

76. R 3 Hydroxyacid Acyl CoA Synthetase  C70 (ACSPHAC70)
   3 hydroxyheptanoic acid + ATP C10H12N5O13P3 + CoA => 3 Hydroxyheptanoyl CoA + AMP C10H12N5O7P + Diphosphate  (cytosol)
   Genes: PP_0763 or PP_4549 or PP_4550

77. 3 hydroxyacyl Coa dehydratase   3R  3 hydroxyheptanoyl CoA (RECOAH9)
   3 Hydroxyheptanoyl CoA <=> H2O + Hep 2 enoyl CoA  (cytosol)
   Genes: PP_4552 or PP_4817

78. R 3 Hydroxyacid Acyl CoA Synthetase  C50 (ACSPHAC50)
   3 Hydroxypentanoic acid + ATP C10H12N5O13P3 + CoA => 3 Hydroxpypentoyl CoA + AMP C10H12N5O7P + Diphosphate  (cytosol)
   Genes: PP_0763 or PP_4549 or PP_4550

79. 3 hydroxyacyl Coa dehydratase   3R  3 hydroxypentanoyl CoA (RECOAH8)
   3 Hydroxpypentoyl CoA <=> H2O + Pent-2-enoyl-CoA  (cytosol)
   Genes: PP_4552 or PP_4817

80. R 3 Hydroxyacid Acyl CoA Synthetase  C40 (ACSPHAC40)
   ATP C10H12N5O13P3 + (R)-3-Hydroxybutanoate + CoA => (R)-3-Hydroxybutyryl-CoA + AMP C10H12N5O7P + Diphosphate  (cytosol)
   Genes: PP_0763 or PP_4549 or PP_4550

81. R 3 Hydroxyacid Acyl CoA Synthetase  C60 (ACSPHAC60)
   3 hydroxyhexanoic acid + ATP C10H12N5O13P3 + CoA => (R)-Hydroxyhexanoyl-CoA + AMP C10H12N5O7P + Diphosphate  (cytosol)
   Genes: PP_0763 or PP_4549 or PP_4550

82. 3 hydroxyacyl Coa dehydratase   3R  3 hydroxyhexanoyl CoA (RECOAH2)
   (R)-Hydroxyhexanoyl-CoA <=> H2O + Trans-Hex-2-enoyl-CoA  (cytosol)
   Genes: PP_4552 or PP_4817

83. R 3 Hydroxyacid Acyl CoA Synthetase  C142 (ACSPHAC142)
   3 hydroxy 5Z 8Z tetradecedienic acid + ATP C10H12N5O13P3 + CoA => 3 hydroxy 5Z 8Z tetradecedienyl CoA + AMP C10H12N5O7P + Diphosphate  (cytosol)
   Genes: PP_0763 or PP_4549 or PP_4550

84. 3 hydroxyacyl Coa dehydratase   3R  3 hydroxy 5Z 8Z  tetradecedienyl CoA (RECOAH24)
   3 hydroxy 5Z 8Z tetradecedienyl CoA <=> H2O + Trans cis cis tetradec 2 5 8 trienoyl CoA  (cytosol)
   Genes: PP_4817

85. R 3 Hydroxyacid Acyl CoA Synthetase  C141 (ACSPHAC141d5)
   3 hydroxy 5Z tetradecenic acid + ATP C10H12N5O13P3 + CoA => 3 hydroxy 5Z tetradecenyl CoA + AMP C10H12N5O7P + Diphosphate  (cytosol)
   Genes: PP_0763 or PP_4549 or PP_4550

86. 3 hydroxyacyl Coa dehydratase   3R  3 hydroxy  5Z  tetradecenyl CoA (RECOAH23)
   3 hydroxy 5Z tetradecenyl CoA <=> H2O + Trans cis tetradeca 2 5 dienoyl CoA  (cytosol)
   Genes: PP_4817

87. R 3 Hydroxyacid Acyl CoA Synthetase  C141 (ACSPHAC141)
   3 hydroxy cis myristol 7 en + ATP C10H12N5O13P3 + CoA => (R)-3-hydroxy-cis-myristol-7-eoyl-CoA + AMP C10H12N5O7P + Diphosphate  (cytosol)
   Genes: PP_0763 or PP_4549 or PP_4550

88. 3 hydroxyacyl Coa dehydratase   3R  3 hydroxy  7Z  tetradecenyl CoA (RECOAH21)
   (R)-3-hydroxy-cis-myristol-7-eoyl-CoA <=> H2O + Trans cis tetradeca 2 7 dienoyl CoA  (cytosol)
   Genes: PP_4817

89. R 3 Hydroxyacid Acyl CoA Synthetase  C140 (ACSPHAC140)
   3 Hydroxytetradecanoic acid + ATP C10H12N5O13P3 + CoA => (R)-3-hydroxytetradecanoyl-coa + AMP C10H12N5O7P + Diphosphate  (cytosol)
   Genes: PP_0763 or PP_4549 or PP_4550

90. 3 hydroxyacyl Coa dehydratase   3R  3 hydroxytetradecanoyl CoA (RECOAH6)
   (R)-3-hydroxytetradecanoyl-coa <=> H2O + Trans-Tetradec-2-enoyl-CoA  (cytosol)
   Genes: PP_4817

91. R 3 Hydroxyacid Acyl CoA Synthetase  C121d6 (ACSPHAC121d6)
   3 Hydroxydodecanoic 6 en acid + ATP C10H12N5O13P3 + CoA => 3 hydroxy 6Z dodedecenyl CoA + AMP C10H12N5O7P + Diphosphate  (cytosol)
   Genes: PP_0763 or PP_4549 or PP_4550

92. 3 hydroxyacyl Coa dehydratase   R  3 hydroxy  6Z  dodedecenyl CoA (RECOAH25)
   3 hydroxy 6Z dodedecenyl CoA <=> Trans cis dodedec 2 6 dienoyl CoA + H2O  (cytosol)
   Genes: PP_4817

93. R 3 Hydroxyacid Acyl CoA Synthetase  C121 (ACSPHAC121)
   3 Hydroxydodecanoic 5 en acid + ATP C10H12N5O13P3 + CoA => (R)-Hydroxydodecanoyl-5-en-CoA + AMP C10H12N5O7P + Diphosphate  (cytosol)
   Genes: PP_0763 or PP_4549 or PP_4550

94. 3 hydroxyacyl Coa dehydratase   3R  3 hydroxy  5Z  dodedecenyl CoA (RECOAH22)
   (R)-Hydroxydodecanoyl-5-en-CoA <=> Trans cis dodedeca 2 5 dienoyl CoA + H2O  (cytosol)
   Genes: PP_4817

95. R 3 Hydroxyacid Acyl CoA Synthetase  C120 (ACSPHAC120)
   3 Hydroxydodecanoic acid + ATP C10H12N5O13P3 + CoA => (R)-3-Hydroxydodecanoyl-CoA + AMP C10H12N5O7P + Diphosphate  (cytosol)
   Genes: PP_0763 or PP_4549 or PP_4550

96. 3 hydroxyacyl Coa dehydratase   3R  3 hydroxydodecanoyl CoA (RECOAH5)
   (R)-3-Hydroxydodecanoyl-CoA <=> Trans-Dodec-2-enoyl-CoA + H2O  (cytosol)
   Genes: PP_4817

97. R 3 Hydroxyacid Acyl CoA Synthetase  C101 (ACSPHAC101)
   3 Hydroxy 4Z decenic acid + ATP C10H12N5O13P3 + CoA => 3 Hydroxy 4Z decenoyl CoA + AMP C10H12N5O7P + Diphosphate  (cytosol)
   Genes: PP_0763 or PP_4549 or PP_4550

98. 3 hydroxyacyl Coa dehydratase   R  3 hydroxy  4Z  decenyl CoA (RECOAH26)
   3 Hydroxy 4Z decenoyl CoA <=> 2 trans 4 cis decadienoyl CoA + H2O  (cytosol)
   Genes: PP_4817

99. R 3 Hydroxyacid Acyl CoA Synthetase  C100 (ACSPHAC100)
   3 hydroxydecanoic acid + ATP C10H12N5O13P3 + CoA => (R)-Hydroxydecanoyl-CoA + AMP C10H12N5O7P + Diphosphate  (cytosol)
   Genes: PP_0763 or PP_4549 or PP_4550

100. 3 hydroxyacyl Coa dehydratase   3R  3 hydroxydecanoyl CoA (RECOAH4)
   (R)-Hydroxydecanoyl-CoA <=> Trans-Dec-2-enoyl-CoA + H2O  (cytosol)
   Genes: PP_4817

101. R 3 Hydroxyacid Acyl CoA Synthetase  C80 (ACSPHAC80)
   3 hydroxyoctanoic acid + ATP C10H12N5O13P3 + CoA => (R)-Hydroxyoctanoyl-CoA + AMP C10H12N5O7P + Diphosphate  (cytosol)
   Genes: PP_0763 or PP_4549 or PP_4550

102. 3 hydroxyacyl Coa dehydratase   3R  3 hydroxyoctanoyl CoA (RECOAH3)
   (R)-Hydroxyoctanoyl-CoA <=> H2O + Trans-Oct-2-enoyl-CoA  (cytosol)
   Genes: PP_4552 or PP_4817

103. R 3 Hydroxyacid Acyl CoA Synthetase  C160 (ACSPHAC160)
   3 Hydroxyhexadecanoic acid + ATP C10H12N5O13P3 + CoA => 3 Hydroxyhexadecanoyl CoA + AMP C10H12N5O7P + Diphosphate  (cytosol)
   Genes: PP_0763 or PP_4549 or PP_4550

104. 3 hydroxyacyl Coa dehydratase   3R  3 hydroxyhexadecanoyl CoA (RECOAH7)
   3 Hydroxyhexadecanoyl CoA <=> H2O + Trans-Hexadec-2-enoyl-CoA  (cytosol)
   Genes: PP_4817

Genes: PP_1408, PP_0763, PP_4549, PP_4550, PP_5004, PP_5003, PP_5005, PP_4552, PP_4817